bsubtilis (hollowjellyfish0405/GEM-Analysis-gapseq-AlphaGEM-Zebrafish): 6-hydroxymethyl-dihydropterin diphosphate biosynthesis I
Organism: an organism or community that the file does not name
8 reactions and 3 genes.

1. GTP 7,8-8,9-dihydrolase, EC 3.5.4.16
   H2O + GTP -> 2 H+ + Formate + 7,8-Dihydroneopterin 3'-triphosphate  (cytosol)
   Genes: sp_P19465_P19465

2. formamidopyrimidine nucleoside triphosphate amidohydrolase, EC 3.5.4.16
   H2O + Formamidopyrimidine nucleoside triphosphate <-> H+ + Formate + 2,5-Diaminopyrimidine nucleoside triphosphate  (cytosol)
   Genes: sp_P19465_P19465

3. 2,5-Diaminopyrimidine nucleoside triphosphate mutase, EC 3.5.4.16
   2,5-Diaminopyrimidine nucleoside triphosphate <-> 2,5-Diamino-6-(5'-triphosphoryl-3',4'-trihydroxy-2'-oxopentyl)- amino-4-oxopyrimidine  (cytosol)
   Genes: sp_P19465_P19465

4. 2-Amino-4-hydroxy-6-(erythro-1,2,3-trihydroxypropyl) dihydropteridine triphosphate hydrolase, EC 3.5.4.16
   2,5-Diamino-6-(5'-triphosphoryl-3',4'-trihydroxy-2'-oxopentyl)- amino-4-oxopyrimidine -> H2O + 7,8-Dihydroneopterin 3'-triphosphate  (cytosol)
   Genes: sp_P19465_P19465

5. GTP 8,9-hydrolase, EC 3.5.4.16
   H2O + GTP -> H+ + Formamidopyrimidine nucleoside triphosphate  (cytosol)
   Genes: sp_P19465_P19465

6. 2-amino-4-hydroxy-6-(D-erythro-1,2,3-trihydroxypropyl)-7,8-dihydropteridine glycolaldehyde-lyase, EC 4.1.2.25
   Dihydroneopterin -> Glycolaldehyde + 6-hydroxymethyl dihydropterin  (cytosol)
   Genes: sp_P28823_P28823

7. ATP:2-amino-4-hydroxy-6-hydroxymethyl-7,8-dihydropteridine 6'-pyrophosphotransferase, EC 2.7.6.3
   ATP + 6-hydroxymethyl dihydropterin -> H+ + AMP + 2-Amino-4-hydroxy-6-hydroxymethyl-7-8-dihydropteridinediphosphate  (cytosol)
   Genes: sp_P29252_P29252

8. 2-amino-4-hydroxy-6-hydroxymethyldihydropteridine diphosphokinase, EC 2.7.6.3
   ATP + 2-amino-6-[1-hydroxyethyl]-7-methyl-7,8-dihydropterin -> 2 H+ + AMP + [1-(2-amino-7-methyl-4-oxo-7,8-dihydro-3H-pteridin-6-yl)]ethyl diphosphate  (cytosol)
   Genes: sp_P29252_P29252